Organism: Saccharomyces cerevisiae
Category: Metabolite Pathway / Metabolic

Description:
The biosynthesis of cardiolipin (CL) begins in the endoplasmic reticulum. Glycerone phosphate interacts with an NADPH resulting in the release of NADP and glycerol 3-phosphate. Glycerol 3-phosphate reacts with glycerol-3-phosphate O-acyltransferase resulting in the release of 1-acyl-sn-glycerol 3-phosphate (lysophosphatidic acid or LysoPA). The resulting compound reacts with an acyl-CoA via lysophosphatidate acyltransferase, resulting in the release of a phosphatidic acid (PA or 1,2-diacyl-sn-glycerol 3-phosphate). Phosphatidic acid is transported to the mitochondrial outer membrane. Once in, it gets transported into the mitochondrial inner membrane. The phosphatidic acid reacts with cytidine triphosphate through a phosphatidate cytidyltransferase resulting in the release of a CDP-diacylglycerol (CDP-DG). The resulting compound reacts with a glycerol 3-phosphate through a CDP-diacylglycerol-glycerol-3-phosphate 3-phosphatidyltransferase resulting in the release of cytidine monophosphate and phosphatidylglycerophosphate (PGP). PGP reacts with phosphatidylglycerophosphatase GEP4 resulting in the release of phosphatidylglycerol (PG). PG reacts with a CDP-DG through a cardiolipin synthase resulting in the release of CL and cytidine monophosphate. Cardiolipin remodelling begins with the removal of an acyl chain to form 1-monolysocardiolipin (1-MLCL) via the lipase Cld1p. This is followed by the enzyme Taz1p transferring an acyl chain from a phospholipid (e.g. phosphatidylcholine) to reform cardiolipin.

Reactions and transport:
1. Hydrogen Ion + Glycerone phosphate + NADPH => NADP + Glycerol 3-phosphate
2. (2E)-Hexadecenoyl-CoA + Glycerol 3-phosphate => Coenzyme A + 1-palmitoylglycerol 3-phosphate; enzyme: Glycerol-3-phosphate O-acyltransferase (GPT2, SCT1)
3. Palmityl-CoA + 1-palmitoylglycerol 3-phosphate => Coenzyme A + PA(14:1(9Z)/14:1(9Z)); enzyme: oleoyl-CoA: lysophosphatidate acyltransferase (LOA1, ALE1, TGL4, SLC1, TGL5)
4. Transport: PA(14:1(9Z)/14:1(9Z)) [Mitochondrial Outer Membrane] => PA(14:1(9Z)/14:1(9Z)) [Inner Membrane]; transporter: Ups1/Mdm35p heterodimer (UPS1, MDM35)
5. Transport: PA(14:1(9Z)/14:1(9Z)) [Endoplasmic Reticulum] => PA(14:1(9Z)/14:1(9Z)) [Mitochondrial Outer Membrane]; transporter: ERMES COMPLEX (MMM1, MDM12, MDM10, MDM34)
6. Cytidine triphosphate + Hydrogen Ion + PA(14:1(9Z)/14:1(9Z)) => CDP-DG(14:1(9Z)/14:1(9Z)) + Pyrophosphate; enzyme: Phosphatidate cytidylyltransferase (CDS1, TAM41); EC 2.7.7.41
7. CDP-DG(14:1(9Z)/14:1(9Z)) + Glycerol 3-phosphate => Cytidine monophosphate + PGP(16:0/16:0) + Hydrogen Ion; enzyme: CDP-diacylglycerol--glycerol-3-phosphate 3-phosphatidyltransferase (PGS1); EC 2.7.8.5
8. Water + PGP(16:0/16:0) => PG(16:0/16:0) + Phosphate; enzyme: Phosphatidylglycerophosphatase GEP4, mitochondrial (GEP4); EC 3.1.3.27
9. PG(16:0/16:0) + CDP-DG(16:1(9Z)/26:1(9Z)) => Cytidine monophosphate + Hydrogen Ion + CL(14:1(9Z)/14:1(9Z)/16:1(9Z)/26:1(9Z)); enzyme: Cardiolipin synthase (CMP-forming) (CRD1); EC 2.7.8.41
10. CL(14:1(9Z)/14:1(9Z)/16:1(9Z)/26:1(9Z)) => CL(14:1(9Z)/14:1(9Z)/16:1(9Z)/26:1(9Z)) (the change is not specified)
11. CL(14:1(9Z)/14:1(9Z)/16:1(9Z)/26:1(9Z)) => 1-MLCL(0:0/16:0/16:0/16:0); enzyme: lipase Cldp1 (CENPK1137D_3078)
12. 1-MLCL(0:0/16:0/16:0/16:0) => 2-MLCL(16:0/16:0/16:0/0:0)
13. 2-MLCL(16:0/16:0/16:0/0:0) => 2-MLCL(16:0/16:0/16:0/0:0) (the change is not specified)
14. 2-MLCL(16:0/16:0/16:0/0:0) => CL(14:1(9Z)/14:1(9Z)/16:1(9Z)/26:1(9Z)); enzyme: transacylase Taz1p (CENPK1137D_1833)

Proteins:
Glycerol-3-phosphate O-acyltransferase 2 (GPT2, P36148); Glycerol-3-phosphate O-acyltransferase 1 (SCT1, P32784); acyl-CoA:lyso-phospholipid acyltransferase (ALE1, Q08548); Probable 1-acyl-sn-glycerol-3-phosphate acyltransferase (SLC1, P33333); Lipase 4 (TGL4, P36165); Lysophosphatidic acid:oleoyl-CoA acyltransferase 1 (LOA1, Q06508); Lipase 5 (TGL5, Q12043); CDP-diacylglycerol--glycerol-3-phosphate 3-phosphatidyltransferase (PGS1, P25578); Phosphatidate cytidylyltransferase, mitochondrial (TAM41, P53230); Phosphatidylglycerophosphatase GEP4, mitochondrial (GEP4, P38812); Protein UPS1, mitochondrial (UPS1, Q05776); Mitochondrial distribution and morphology protein 34 (MDM34, P53083); Phosphatidate cytidylyltransferase (CDS1, P38221); Mitochondrial distribution and morphology protein 35 (MDM35, O60200); Maintenance of mitochondrial morphology protein 1 (MMM1, P41800); Mitochondrial distribution and morphology protein 10 (MDM10, P18409); Mitochondrial distribution and morphology protein 12 (MDM12, Q92328); Cardiolipin synthase (CMP-forming) (CRD1, Q07560); lipase Cldp1 (CENPK1137D_3078, N1P9W4); transacylase Taz1p (CENPK1137D_1833, N1NWI7)

Metabolites:
(2E)-Hexadecenoyl-CoA; 1-MLCL(0:0/16:0/16:0/16:0); 1-palmitoylglycerol 3-phosphate; 2-MLCL(16:0/16:0/16:0/0:0); CDP-DG(14:1(9Z)/14:1(9Z)); CDP-DG(16:1(9Z)/26:1(9Z)); CL(14:1(9Z)/14:1(9Z)/16:1(9Z)/26:1(9Z)); Coenzyme A; Cytidine monophosphate; Cytidine triphosphate; Glycerol 3-phosphate; Glycerone phosphate; Hydrogen Ion; NADP; NADPH; PA(14:1(9Z)/14:1(9Z)); PG(16:0/16:0); PGP(16:0/16:0); Palmityl-CoA; Phosphate; Pyrophosphate; Water

References:
PMID 8196651, PMID 7961476, PMID 15210723, PMID 7476212, PMID 8789261, PMID 9169874, PMID 11544256, PMID 8196765, PMID 24374639, PMID 7608137, PMID 1332308, PMID 8972579, PMID 8203164

Pathway: Cardiolipin Biosynthesis CL(14:1(9Z)/14:1(9Z)/16:1(9Z)/26:1(9Z)) (SMP0009783, PW010641)